One subsystem of Bacteroides_40 (cgj-tang/MAMBO_MCMC_run), a genome-scale metabolic model of an organism or community that the file does not name: 55 reactions and 39 genes.
The model file names no subsystems; reactions are grouped by the subsystem or pathway that their identifiers have in BiGG, VMH, KEGG or MetaCyc, so a group may be only a fragment of its pathway.

1. Ribonucleotide reductase: ATP, EC 1.17.4.2
   ATP + trdrd -> H2O + dATP + trdox  (cytosol_0)
   Genes: (kb|g.1650.peg.2613) or (kb|g.1650.peg.2990)

2. ATP:nucleoside-diphosphate phosphatransferase, EC 2.7.4.6
   ATP + dADP <-> ADP + dATP  (cytosol_0)
   Genes: kb|g.1650.peg.3429

3. ATP:sulfate adenylyltransferase, EC 2.7.7.4
   ATP + Sulfate + H+ <-> PPi + APS  (cytosol_0)
   Genes: (kb|g.1650.peg.799) or (kb|g.1650.peg.881)

4. ATP:adenylylsulfate 3'-phosphotransferase, EC 2.7.1.25
   ATP + APS <-> ADP + 3-phosphoadenylylsulfate  (cytosol_0)
   Genes: kb|g.1650.peg.270

5. ATP:GTP 3'-pyrophosphotransferase, EC 2.7.6.5
   ATP + GTP <-> AMP + Guanosine 5'-triphosphate,3'-diphosphate  (cytosol_0)
   Genes: (kb|g.1650.peg.1692) or (kb|g.1650.peg.4026)

6. Guanosine-3',5'-bis(diphosphate) 3'-pyrophosphohydrolase, EC 3.1.7.2
   H2O + Guanosine 3',5'-bis(diphosphate) -> PPi + GDP  (cytosol_0)
   Genes: kb|g.1650.peg.1692

7. Ribonucleotide reductase: ADP, EC 1.17.4.1
   ADP + trdrd -> H2O + dADP + trdox  (cytosol_0)
   Genes: (kb|g.1650.peg.134) or (kb|g.1650.peg.404)

8. ATP:AMP phosphotransferase, EC 2.7.4.11, 2.7.4.3
   ATP + dAMP <-> ADP + dADP  (cytosol_0)
   Genes: kb|g.1650.peg.646

9. 2'-Deoxyadenosine 5'-monophosphate phosphohydrolase, EC 3.1.3.5
   H2O + dAMP -> Phosphate + H+ + Deoxyadenosine  (cytosol_0)
   Genes: (kb|g.1650.peg.1437) or (kb|g.1650.peg.2735) or (kb|g.1650.peg.1565)

10. Deoxyadenosine:orthophosphate ribosyltransferase, EC 2.4.2.1
   Phosphate + H+ + Deoxyadenosine <-> Adenine + deoxyribose-1-phosphate  (cytosol_0)
   Genes: (kb|g.1650.peg.376) or (kb|g.1650.peg.2081)

11. Adenosine:orthophosphate ribosyltransferase, EC 2.4.2.1
   Phosphate + H+ + Adenosine <-> Adenine + Ribose 1-phosphate  (cytosol_0)
   Genes: (kb|g.1650.peg.376) or (kb|g.1650.peg.2081)

12. AMP phosphoribohydrolase, EC 3.2.2.4
   H2O + AMP <-> ribose-5-phosphate + Adenine  (cytosol_0)
   Genes: kb|g.1650.peg.4450

13. AMP:pyrophosphate phosphoribosyltransferase, EC 2.4.2.7, 2.4.2.8
   PRPP + Adenine -> PPi + AMP  (cytosol_0)
   Genes: kb|g.1650.peg.1192

14. Xanthosine:orthophosphate ribosyltransferase, EC 2.4.2.-, 2.4.2.1
   Phosphate + H+ + Xanthosine <-> XAN + Ribose 1-phosphate  (cytosol_0)
   Genes: (kb|g.1650.peg.376) or (kb|g.1650.peg.2081)

15. XMP:pyrophosphate phosphoribosyltransferase, EC 2.4.2.22, 2.4.2.8
   PRPP + XAN -> PPi + XMP  (cytosol_0)
   Genes: (kb|g.1650.peg.49) or (kb|g.1650.peg.325)

16. Xanthosine-5'-phosphate:L-glutamine amido-ligase (AMP-forming), EC 6.3.5.2
   H2O + ATP + L-Glutamine + XMP -> PPi + AMP + L-Glutamate + H+ + GMP  (cytosol_0)
   Genes: kb|g.1650.peg.60

17. ATP:(d)GMP phosphotransferase, EC 2.7.4.8
   ATP + GMP <-> ADP + GDP  (cytosol_0)
   Genes: kb|g.1650.peg.2437

18. Guanosine 5'-monophosphate phosphohydrolase, EC 3.1.3.5
   H2O + GMP -> Phosphate + H+ + Guanosine  (cytosol_0)
   Genes: (kb|g.1650.peg.1437) or (kb|g.1650.peg.2735) or (kb|g.1650.peg.1565)

19. guanosine:orthophosphate ribosyltransferase, EC 2.4.2.1, 2.4.2.15
   Phosphate + H+ + Guanosine <-> Guanine + Ribose 1-phosphate  (cytosol_0)
   Genes: (kb|g.1650.peg.376) or (kb|g.1650.peg.2081)

20. Deoxyguanosine:orthophosphate ribosyltransferase, EC 2.4.2.1, 2.4.2.4
   Phosphate + H+ + Deoxyguanosine <-> Guanine + deoxyribose-1-phosphate  (cytosol_0)
   Genes: (kb|g.1650.peg.376) or (kb|g.1650.peg.2081)

21. GMP:pyrophosphate phosphoribosyltransferase, EC 2.4.2.22, 2.4.2.7, 2.4.2.8
   PRPP + Guanine -> PPi + GMP  (cytosol_0)
   Genes: kb|g.1650.peg.49

22. Deoxyinosine:orthophosphate ribosyltransferase, EC 2.4.2.1, 2.4.2.4
   Phosphate + H+ + Deoxyinosine <-> HYXN + deoxyribose-1-phosphate  (cytosol_0)
   Genes: (kb|g.1650.peg.376) or (kb|g.1650.peg.2081)

23. IMP:pyrophosphate phosphoribosyltransferase, EC 2.4.2.8
   PRPP + HYXN -> PPi + IMP  (cytosol_0)
   Genes: kb|g.1650.peg.49

24. IMP 1,2-hydrolase (decyclizing), EC 2.1.2.3, 3.5.4.10
   H2O + IMP <-> FAICAR  (cytosol_0)
   Genes: (kb|g.1650.peg.3460) and (kb|g.1650.peg.3460)

25. 10-Formyltetrahydrofolate:5'-phosphoribosyl-5-amino-4-, EC 2.1.2.3
   10-Formyltetrahydrofolate + AICAR <-> Tetrahydrofolate + FAICAR  (cytosol_0)
   Genes: (kb|g.1650.peg.3460) and (kb|g.1650.peg.3460)

26. 10-Formyltetrahydrofolate:5'-phosphoribosylglycinamide, EC 2.1.2.2
   10-Formyltetrahydrofolate + GAR <-> H+ + Tetrahydrofolate + N-Formyl-GAR  (cytosol_0)
   Genes: kb|g.1650.peg.1323

27. 5'-Phosphoribosylformylglycinamide:L-glutamine amido-ligase, EC 6.3.5.3
   H2O + ATP + L-Glutamine + N-Formyl-GAR -> ADP + Phosphate + L-Glutamate + H+ + 5'-Phosphoribosylformylglycinamidine  (cytosol_0)
   Genes: unknown gene and (kb|g.1650.peg.2900) and (kb|g.1650.peg.2900)

28. 2-(Formamido)-N1-(5-phosphoribosyl)acetamidine cyclo-ligase, EC 6.3.3.1
   ATP + 5'-Phosphoribosylformylglycinamidine <-> ADP + Phosphate + H+ + AIR  (cytosol_0)
   Genes: kb|g.1650.peg.1620

29. IMP:NAD+ oxidoreductase, EC 1.1.1.205
   H2O + NAD + IMP <-> NADH + H+ + XMP  (cytosol_0)
   Genes: (kb|g.1650.peg.3493) or (kb|g.1650.peg.2652)

30. Xanthosine 5'-phosphate phosphohydrolase, EC 3.1.3.5
   H2O + XMP -> Phosphate + H+ + Xanthosine  (cytosol_0)
   Genes: (kb|g.1650.peg.1437) or (kb|g.1650.peg.2735) or (kb|g.1650.peg.1565)

31. IMP:L-aspartate ligase (GDP-forming), EC 6.3.4.4
   GTP + L-Aspartate + IMP -> Phosphate + GDP + 2 H+ + Adenylosuccinate  (cytosol_0)
   Genes: kb|g.1650.peg.2701

32. N6-(1,2-Dicarboxyethyl)AMP AMP-lyase, EC 4.3.2.2
   Adenylosuccinate <-> AMP + Fumarate  (cytosol_0)
   Genes: kb|g.1650.peg.3284

33. 1-(5'-Phosphoribosyl)-5-amino-4-(N-succinocarboxamide)-imidazole, EC 4.3.2.2
   SAICAR <-> Fumarate + AICAR  (cytosol_0)
   Genes: kb|g.1650.peg.3284

34. Inosine 5'-monophosphate phosphohydrolase, EC 3.1.3.5, 3.1.3.99
   H2O + IMP -> Phosphate + H+ + Inosine  (cytosol_0)
   Genes: (kb|g.1650.peg.1437) or (kb|g.1650.peg.2735) or (kb|g.1650.peg.1565)

35. inosine:orthophosphate ribosyltransferase, EC 2.4.2.1, 2.4.2.15
   Phosphate + H+ + Inosine <-> HYXN + Ribose 1-phosphate  (cytosol_0)
   Genes: (kb|g.1650.peg.376) or (kb|g.1650.peg.2081)

36. 2',3'-Cyclic AMP 3'-nucleotidohydrolase, EC 3.1.4.16
   H2O + 2',3'-Cyclic AMP -> 3'-AMP  (cytosol_0)
   Genes: (kb|g.1650.peg.2735) or (kb|g.1650.peg.2035)

37. 1-(5-Phosphoribosyl)-5-amino-4-carboxyimidazole:L-aspartate ligase, EC 6.3.2.6
   ATP + L-Aspartate + 5'-Phosphoribosyl-4-carboxy-5-aminoimidazole -> ADP + Phosphate + 2 H+ + SAICAR  (cytosol_0)
   Genes: kb|g.1650.peg.1934

38. ADPribose ribophosphohydrolase, EC 3.6.1.-, 3.6.1.13, 3.6.1.21
   H2O + ADPribose -> AMP + ribose-5-phosphate  (cytosol_0)
   Genes: kb|g.1650.peg.3425

39. ATP:nucleoside-diphosphate phosphatransferase, EC 2.7.4.6
   ATP + IDP <-> ADP + ITP  (cytosol_0)
   Genes: kb|g.1650.peg.3429

40. 2',3'-Cyclic GMP 3'-nucleotidohydrolase, EC 3.1.4.16
   H2O + 2',3'-Cyclic GMP -> Gp  (cytosol_0)
   Genes: (kb|g.1650.peg.2735) or (kb|g.1650.peg.2035)

41. Ribonucleotide reductase: GTP, EC 1.17.4.2
   GTP + trdrd -> H2O + dGTP + trdox  (cytosol_0)
   Genes: (kb|g.1650.peg.2613) or (kb|g.1650.peg.2990)

42. dGTP triphosphohydrolase, EC 3.1.5.1
   H2O + dGTP <-> H+ + Deoxyguanosine + Triphosphate  (cytosol_0)
   Genes: (kb|g.1650.peg.1746) or (kb|g.1650.peg.1465)

43. ATP:nucleoside-diphosphate phosphatransferase, EC 2.7.4.6
   ATP + dGDP <-> ADP + dGTP  (cytosol_0)
   Genes: kb|g.1650.peg.3429

44. 5-Phosphoribosylamine:pyrophosphate phosphoribosyltransferase, EC 2.4.2.14
   H2O + L-Glutamine + PRPP -> PPi + L-Glutamate + 5-Phosphoribosylamine  (cytosol_0)
   Genes: (kb|g.1650.peg.562) or (kb|g.1650.peg.360)

45. 5-Phospho-D-ribosylamine:glycine ligase (ADP-forming), EC 6.3.4.13
   ATP + Glycine + 5-Phosphoribosylamine -> ADP + Phosphate + H+ + GAR  (cytosol_0)
   Genes: kb|g.1650.peg.1792

46. ATP:AMP phosphotransferase, EC 2.7.4.3
   ATP + AMP <-> 2 ADP  (cytosol_0)
   Genes: kb|g.1650.peg.646

47. 1-(5-Phospho-D-ribosyl)-5-amino-4-imidazolecarboxylate carboxy-lyase, EC 4.1.1.21
   H+ + 5'-Phosphoribosyl-4-carboxy-5-aminoimidazole -> CO2 + AIR  (cytosol_0)
   Genes: kb|g.1650.peg.3086

48. Ribonucleotide reductase: GDP, EC 1.17.4.1
   GDP + trdrd -> H2O + dGDP + trdox  (cytosol_0)
   Genes: (kb|g.1650.peg.134) or (kb|g.1650.peg.404)

49. ATP:(d)GMP phosphotransferase, EC 2.7.4.12, 2.7.4.8
   ATP + dGMP <-> ADP + dGDP  (cytosol_0)
   Genes: kb|g.1650.peg.2437

50. 2'-Deoxyguanosine 5'-monophosphate phosphohydrolase, EC 3.1.3.5
   H2O + dGMP -> Phosphate + H+ + Deoxyguanosine  (cytosol_0)
   Genes: (kb|g.1650.peg.1437) or (kb|g.1650.peg.2735) or (kb|g.1650.peg.1565)

51. Adenosine 5'-monophosphate phosphohydrolase, EC 3.1.3.5
   H2O + AMP -> Phosphate + H+ + Adenosine  (cytosol_0)
   Genes: (kb|g.1650.peg.1437) or (kb|g.1650.peg.2735) or (kb|g.1650.peg.1565)

52. ATP:nucleoside-diphosphate phosphatransferase, EC 2.7.4.6
   ATP + GDP <-> ADP + GTP  (cytosol_0)
   Genes: kb|g.1650.peg.3429

53. ATP phosphohydrolase (protein-secreting), EC 3.6.1.15, 3.6.1.3, 3.6.1.5
   H2O + ATP -> ADP + Phosphate + H+  (cytosol_0)
   Genes: unknown gene

54. rxn04457
   H+ + 5-Hydroxy-2-oxo-4-ureido-2,5-dihydro-1H-imidazole-5-carboxylate -> CO2 + (R)-Allantoin  (cytosol_0)
   Genes: unknown gene

55. rxn04456, EC 4.1.1.-
   H+ + 5-Hydroxy-2-oxo-4-ureido-2,5-dihydro-1H-imidazole-5-carboxylate -> CO2 + Allantoin  (cytosol_0)
   Genes: unknown gene

Genes: kb|g.1650.peg.1620, kb|g.1650.peg.376, kb|g.1650.peg.2081, kb|g.1650.peg.2613, kb|g.1650.peg.2990, kb|g.1650.peg.799, kb|g.1650.peg.881, kb|g.1650.peg.3460, kb|g.1650.peg.49, kb|g.1650.peg.3429, kb|g.1650.peg.1692, kb|g.1650.peg.4026, kb|g.1650.peg.134, kb|g.1650.peg.404, kb|g.1650.peg.646, kb|g.1650.peg.1437, kb|g.1650.peg.2735, kb|g.1650.peg.1565, kb|g.1650.peg.2437, kb|g.1650.peg.3284, kb|g.1650.peg.2035, kb|g.1650.peg.1934, kb|g.1650.peg.2900, kb|g.1650.peg.3425, kb|g.1650.peg.60, kb|g.1650.peg.562, kb|g.1650.peg.360, kb|g.1650.peg.3493, kb|g.1650.peg.2652, kb|g.1650.peg.4450, kb|g.1650.peg.3086, kb|g.1650.peg.1192, kb|g.1650.peg.2701, kb|g.1650.peg.270, kb|g.1650.peg.1323, kb|g.1650.peg.1746, kb|g.1650.peg.1465, kb|g.1650.peg.1792, kb|g.1650.peg.325

Subsystem: Purine metabolism